curacin A biosynthesis in an organism or community that the file does not name
Subsystem of GCA_900106755.1 (dienerlab/2026_strain_course), a genome-scale metabolic model of an organism or community that the file does not name. It holds 3 reactions and 7 genes.

reaction | equation | compartment | EC | gene rule | PMID
malonyl-CoA carboxy-lyase (acetyl-CoA-forming) | H+ + Malonyl-CoA -> CO2 + Acetyl-CoA | cytosol | 4.1.1.9 | FNNN01000016_1_11 or FNNN01000023_1_63 | -
Methylmalonyl-CoA carboxy-lyase | Methylmalonyl-CoA -> CO2 + Propionyl-CoA | cytosol | 4.1.1.9 | ((FNNN01000002_1_328 or FNNN01000004_1_30 or FNNN01000013_1_25) and (FNNN01000004_1_33 or FNNN01000004_1_40)) or FNNN01000016_1_11 or FNNN01000023_1_63 | -
methylmalonyl-CoA carboxy-lyase | H+ + L-methylmalonyl-CoA -> CO2 + Propionyl-CoA | cytosol | 4.1.1.9 | ((FNNN01000002_1_328 or FNNN01000004_1_30 or FNNN01000013_1_25) and (FNNN01000004_1_33 or FNNN01000004_1_40)) or FNNN01000016_1_11 or FNNN01000023_1_63 | -

Genes: FNNN01000016_1_11, FNNN01000023_1_63, FNNN01000002_1_328, FNNN01000004_1_30, FNNN01000013_1_25, FNNN01000004_1_33, FNNN01000004_1_40